AGORA2 Streptococcus mutans SM1: Lipopolysaccharide biosynthesis
Organism: Streptococcus mutans SM1
4 reactions and 6 genes.

1. glucosyltransferase III (LPS core synthesis), EC 2.4.1.-
   glucosyl-galactosyl-glucosyl-inner core oligosaccharide lipid A + UDPglucose => glucosyl-glucosyl-galactosyl-glucosyl-inner core oligosaccharide lipid A + proton + UDP  (cytosol)
   Genes: SMU98_RS06650

2. Glucosyltransferase IV, reversible, EC 2.4.1.-
   hydrogenphosphate + Sucrose <=> D-Fructose + D-Glucose 1-phosphate  (cytosol)
   Genes: SMU98_RS01305 or WP_002307647.1

3. 3-deoxy-manno-octulosonate cytidylyltransferase, EC 2.7.7.38
   CTP + 3-Deoxy-D-manno-2-octulosonate => CMP-3-deoxy-D-manno-octulosonate + Diphosphate  (cytosol)
   Genes: I6L88_RS00795 or SMU98_RS06755

4. dTDP-4-dehydrorhamnose reductase, reversible, EC 1.1.1.133
   dTDP-4-dehydro-6-deoxy-L-mannose(2-) + proton + Nicotinamide adenine dinucleotide phosphate - reduced <=> dTDP-L-rhamnose + Nicotinamide adenine dinucleotide phosphate  (cytosol)
   Genes: SMU98_RS05135 or SMU98_RS05135